One subsystem of Fischerella-sp-NIES-3754 (paromita98/RECONSTRUCTION-OF-GENOME-SCALE-METABOLIC-MODEL), a genome-scale metabolic model of an organism or community that the file does not name: 10 reactions and 1 gene.

reaction | equation | compartment | EC | gene rule | PMID
Pyridoxine:NADP+ 4-oxidoreductase | NADP + Pyridoxol <-> H+ + NADPH + Pyridoxal | cytosol | 1.1.1.65 | - | -
ATP:pyridoxal 5'-phosphotransferase | ATP + Pyridoxal -> H+ + ADP + Pyridoxal phosphate | cytosol | 2.7.1.35 | - | -
pyridoxine 5'-phosphate oxidase (anaerboic | NAD + Pyridoxine phosphate <-> H+ + NADH + Pyridoxal phosphate | cytosol | 1.4.3.5 | NZ_AP017305_1_3953430_3952798 | -
Pyridoxamine:oxygen oxidoreductase (deaminating) | H2O + O2 + PM -> H2O2 + NH3 + Pyridoxal | cytosol | 1.4.3.5 | NZ_AP017305_1_3953430_3952798 | -
Pyridoxine:oxygen oxidoreductase (deaminating) | O2 + Pyridoxol -> H2O2 + Pyridoxal | cytosol | 1.4.3.5 | NZ_AP017305_1_3953430_3952798 | -
ATP:pyridoxine 5'-phosphotransferase | ATP + Pyridoxol -> H+ + ADP + Pyridoxine phosphate | cytosol | 2.7.1.35 | - | -
Pyridoxine 5-phosphate:oxygen oxidoreductase (deaminating) | O2 + Pyridoxine phosphate -> H2O2 + Pyridoxal phosphate | cytosol | 1.4.3.5 | NZ_AP017305_1_3953430_3952798 | -
ATP:pyridoxal 5'-phosphotransferase | ATP + PM -> H+ + ADP + Pyridoxamine phosphate | cytosol | 2.7.1.35 | - | -
Pyridoxamine-5'-phosphate:oxygen oxidoreductase (deaminating) | H2O + O2 + Pyridoxamine phosphate -> H2O2 + NH3 + Pyridoxal phosphate | cytosol | 1.4.3.5 | NZ_AP017305_1_3953430_3952798 | -
ATP:4-amino-2-methyl-5-phosphomethylpyrimidine phosphotransferase | H+ + ATP + 4-Amino-5-phosphomethyl-2-methylpyrimidine <-> ADP + 4-Amino-2-methyl-5-diphosphomethylpyrimidine | cytosol | 2.7.4.7 | - | -

Subsystem: 4-amino-2-methyl-5-diphosphomethylpyrimidine biosynthesis II